Path2Models BMID000000141246: Nicotinate and nicotinamide metabolism
Organism: Plasmodium falciparum (isolate HB3)
5 reactions and 3 genes.
The model assigns no subsystems; reactions are grouped by the KEGG pathway of their KEGG reaction, so a group may be only a fragment of its pathway. Arrows are two-way because the pipeline did not curate directions.

reaction | equation | compartment | EC | gene rule | PMID
Nicotinate D-ribonucleotide:diphosphate phosphoribosyltransferase | H(+) + nicotinate + 5-phosphoribosyl diphosphate ⇌ diphosphate(3-) + nicotinate beta-D-ribonucleotide | intracellular | 2.4.2.11 | PFHG_00644 | -
Deamido-NAD+:L-glutamine amido-ligase (AMP-forming) | H2O + ATP + deamido-NAD(2-) + L-glutamine zwitterion ⇌ H(+) + diphosphate(3-) + AMP + NAD(+) + L-glutamate | intracellular | 6.3.1.5, 6.3.5.1 | PFHG_04418 | -
NADPH:NAD+ oxidoreductase | NADPH + NAD(+) ⇌ NADH(2-) + NADP(+) | intracellular | 1.6.1.1, 1.6.1.2 | PFHG_00653 | -
ATP:NAD+ 2'-phosphotransferase | H(+) + NADP(+) + ADP ⇌ ATP + NAD(+) | intracellular | 2.7.1.23 | PFHG_00653 | -
deamido-NAD+:ammonia ligase (AMP-forming) | H(+) + diphosphate(3-) + AMP + NAD(+) ⇌ NH4(+) + ATP + deamido-NAD(2-) | intracellular | 6.3.1.5, 6.3.5.1 | PFHG_04418 | -